Path2Models BMID000000142810: Galactose metabolism
Organism: Thermus thermophilus (strain SG0.5JP17-16)
21 reactions and 11 genes.
The model assigns no subsystems; reactions are grouped by the KEGG pathway of their KEGG reaction, so a group may be only a fragment of its pathway. Arrows are two-way because the pipeline did not curate directions.

1. alpha-D-Glucose 1-phosphate 1,6-phosphomutase, EC 5.4.2.10, 5.4.2.2, 5.4.2.5, 5.4.2.6, 5.4.2.8
   alpha-D-glucose 6-phosphate(2-) <-> alpha-D-glucose 1-phosphate(2-)  (intracellular)
   Genes: Ththe16_0024

2. UDP-glucose:alpha-D-galactose-1-phosphate uridylyltransferase, EC 2.7.7.12
   alpha-D-galactose 1-phosphate(2-) + UDP-D-glucose(2-) <-> alpha-D-glucose 1-phosphate(2-) + UDP-alpha-D-galactose  (intracellular)
   Genes: Ththe16_0983 or Ththe16_2263

3. UDP-glucose 4-epimerase, EC 5.1.3.2
   UDP-D-glucose(2-) <-> UDP-alpha-D-galactose  (intracellular)
   Genes: Ththe16_0593

4. UTP:alpha-D-galactose-1-phosphate uridylyltransferase, EC 2.7.7.10
   H(+) + diphosphate(3-) + UDP-alpha-D-galactose <-> H(+) + UTP (3-) + alpha-D-galactose 1-phosphate(2-)  (intracellular)
   Genes: Ththe16_0983 or Ththe16_2263

5. ATP:D-galactose 1-phosphotransferase, EC 2.7.1.6
   H(+) + alpha-D-galactose 1-phosphate(2-) + ADP <-> ATP + D-galactopyranose  (intracellular)
   Genes: Ththe16_0597

6. R03634, EC 3.2.1.22
   raffinose + D-galactopyranose <-> stachyose + H2O  (intracellular)
   Genes: Ththe16_2262

7. R05549, EC 3.2.1.22
   melibiose + D-galactopyranose <-> manninotriose + H2O  (intracellular)
   Genes: Ththe16_2262

8. Raffinose galactohydrolase, EC 3.2.1.22
   H2O + raffinose <-> sucrose + D-galactopyranose  (intracellular)
   Genes: Ththe16_2262

9. Galactosylglycerol galactohydrolase, EC 3.2.1.22
   H2O + 3-beta-D-galactosyl-sn-glycerol <-> alditol + D-galactopyranose  (intracellular)
   Genes: Ththe16_2262

10. Epimelibiose galactohydrolase, EC 3.2.1.22
   H2O + Epimelibiose <-> D-mannopyranose + D-galactopyranose  (intracellular)
   Genes: Ththe16_2262

11. Melibiitol galactohydrolase, EC 3.2.1.22
   H2O + 1-O-β-D-glucopyranosyl-D-mannitol <-> D-glucitol + D-galactopyranose  (intracellular)
   Genes: Ththe16_2262

12. 3-O-alpha-D-Galactosyl-1D-myo-inositol galactohydrolase, EC 3.2.1.22
   H2O + alpha-D-galactosyl-(1->3)-1D-myo-inositol <-> myo-inositol + D-galactopyranose  (intracellular)
   Genes: Ththe16_2262

13. Galactan galactohydrolase, EC 3.2.1.23
   H2O + galactan <-> galactan + D-galactopyranose  (intracellular)
   Genes: Ththe16_2261

14. melibiose galactohydrolase, EC 3.2.1.20, 3.2.1.22
   melibiose + H2O <-> D-glucopyranose + D-galactopyranose  (intracellular)
   Genes: Ththe16_2262

15. sucrose glucohydrolase, EC 3.2.1.10, 3.2.1.20, 3.2.1.26, 3.2.1.48
   sucrose + H2O <-> beta-D-fructofuranose + D-glucopyranose  (intracellular)
   Genes: Ththe16_0482 or Ththe16_1666

16. UTP:D-Tagatose 6-phosphate 1-phosphotransferase, EC 2.7.1.11
   2 H(+) + D-tagatose 1,6-bisphosphate + UDP <-> UTP (3-) + D-tagatofuranose 6-phosphate(2-)  (intracellular)
   Genes: Ththe16_1960

17. ATP:D-tagatose-6-phosphate 1-phosphotransferase, EC 2.7.1.11, 2.7.1.144, 2.7.1.145, 2.7.1.56
   H(+) + D-tagatose 1,6-bisphosphate + ADP <-> ATP + D-tagatofuranose 6-phosphate(2-)  (intracellular)
   Genes: Ththe16_1960

18. CTP:D-Tagatose 6-phosphate 1-phosphotransferase, EC 2.7.1.11
   2 H(+) + D-tagatose 1,6-bisphosphate + CDP <-> CTP(3-) + D-tagatofuranose 6-phosphate(2-)  (intracellular)
   Genes: Ththe16_1960

19. ITP:D-Tagatose 6-phosphate 1-phosphotransferase, EC 2.7.1.11
   2 H(+) + D-tagatose 1,6-bisphosphate + IDP <-> ITP(3-) + D-tagatofuranose 6-phosphate(2-)  (intracellular)
   Genes: Ththe16_1960

20. ATP:alpha-D-glucose 6-phosphotransferase, EC 2.7.1.1, 2.7.1.2
   H(+) + alpha-D-glucose 6-phosphate(2-) + ADP <-> ATP + alpha-D-glucose  (intracellular)
   Genes: Ththe16_0086

21. alpha-D-Glucose 6-phosphate phosphohydrolase, EC 3.1.3.9
   H2O + alpha-D-glucose 6-phosphate(2-) <-> phosphate + alpha-D-glucose  (intracellular)
   Genes: Ththe16_0086